Xenobiotics metabolism in Escherichia coli KTE203
Subsystem of AGORA2 Escherichia coli KTE203, a genome-scale metabolic model of Escherichia coli KTE203, version 2.01. It holds 35 reactions and 40 genes.

reaction | equation | compartment | EC | gene rule | PMID
AMMCL: 2-Aryl-2-methylmalonate carboxy-lyase | 2-Aryl-2-methylmalonate + proton <=> 2-Arylpropionate + Carbon dioxide | cytosol | - | WP_001283499.1 or A15G_RS04830 | -
APOR: alcophosphamide:NAD+ oxidoreductase | Aldophosphamide + proton + Nicotinamide adenine dinucleotide - reduced <=> Alcophosphamide + Nicotinamide adenine dinucleotide | cytosol | - | WP_001345756.1 or A15G_RS14690 or A15G_RS16750 or A15G_RS10205 or A15G_RS20180 or WP_001389176.1 | -
CBZALDDH: 2-carboxybenzaldehyde dehydrogenase | Water + Nicotinamide adenine dinucleotide + o-Formylbenzoic acid <=> 2 proton + Nicotinamide adenine dinucleotide - reduced + Phthalate | cytosol | - | WP_001289165.1 or A15G_RS20940 or WP_000799956.1 | -
CHAOR: Cyclohexylamine:oxygen oxidoreductase (deaminating) | Cyclohexylamine + Water + O2 => Cyclohexanone + Hydrogen peroxide + Ammonium | cytosol | - | WP_001616361.1 or A15G_RS03880 | -
HCHACHL: (1-Hydroxycyclohexan-1-yl)acetyl-CoA cyclohexanone-lyase | (1-Hydroxycyclohexan-1-yl)acetyl-CoA <=> Acetyl-CoA + Cyclohexanone + proton | cytosol | - | A15G_RS14565 or WP_001013499.1 | -
CLPOR: cis-3-Chloro-2-propene-1-ol:NAD+ oxidoreductase | cis-3-Chloro-2-propene-1-ol + Nicotinamide adenine dinucleotide <=> cis-3-Chloroallyl aldehyde + proton + Nicotinamide adenine dinucleotide - reduced | cytosol | - | WP_001389176.1 or A15G_RS10205 or A15G_RS20180 or A15G_RS14690 or A15G_RS16750 or WP_001345756.1 | -
CSPRNAH: Cephalosporin-C acetylhdrolase | Cephalosporin C + Water <=> Acetate + Deacetylcephalosporin C + proton | cytosol | - | WP_001307486.1 | -
DCAMT: Malonyl-CoA:3,4-dichloroaniline N-malonyltransferase | 3,4-Dichloroaniline + Malonyl-CoA <=> N-(3,4-Dichlorophenyl)-malonamate + Coenzyme A | cytosol | - | A15G_RS09160 or WP_000187896.1 | -
DCMTHCL: Dichloromethane chloride-lyase (chloride-hydrolysing) | Dichloromethane + Water <=> 2 Hydrochloric Acid + formaldehyde | cytosol | - | A15G_RS19095 or WP_000281680.1 or A15G_RS01560 | -
FALDOR: formaldehyde:NAD+ oxidoreductase (mycothiol-formylating) | formaldehyde + Mycothiol + Nicotinamide adenine dinucleotide <=> proton + Nicotinamide adenine dinucleotide - reduced + S-Formylmycothiol | cytosol | - | WP_001289165.1 or A15G_RS20940 or WP_000799956.1 | -
DHFUAH: 5,6-dihydro-5-fluorouracil amidohydrolase | 5,6-Dihydro-5-fluorouracil + Water <=> alpha-Fluoro-beta-ureidopropionic acid + proton | cytosol | - | A15G_RS00350 or A15G_RS17310 | -
DOFCAH: 5-deoxy-5-fluorocytidine aminohydrolase | 5-Deoxy-5-fluorocytidine + Water + proton <=> 5-Deoxy-5-fluorouridine + Ammonium | cytosol | - | A15G_RS13730 | -
FASPIH: N-Formimino-L-aspartate iminohydrolase | Water + N-Formimino-L-aspartate <=> N-Formyl-L-aspartate + Ammonium | cytosol | - | A15G_RS13795 | -
FDOUPT: ATP:5-fluorodeoxyuridine 5-phosphotransferase | 5-Fluorodeoxyuridine + ATP <=> 5-Fluorodeoxyuridine monophosphate + ADP | cytosol | - | WP_001173673.1 | -
FUDNPT: ATP:5-fluorouridine 5-phosphotransferase | 5-Fluorouridine + ATP <=> 5-Fluorouridine monophosphate + ADP | cytosol | - | WP_000808376.1 or A15G_RS02885 | -
FUMNPRT: 5-fluorouridine monophosphate:diphosphate phospho-alpha-D-ribosyl-transferase | 5-Fluorouracil + proton + 5-Phospho-alpha-D-ribose 1-diphosphate <=> 5-Fluorouridine monophosphate + Diphosphate | cytosol | - | WP_000334220.1 or A15G_RS05095 | -
GEMPPT: ATP:guanidinoethyyl-methyl-phosphate phosphotransferase | ATP + Guanidinoethyl methyl phosphate <=> ADP + proton + N-Phosphoguanidinoethyl methyl phosphate | cytosol | - | WP_000529576.1 or A15G_RS04250 | -
HBZLFCL: 4-Hydroxybenzoylformate carboxy-lyase | 4-Hydroxybenzoylformate + proton <=> 4-Hydroxybenzaldehyde (iJN746) + Carbon dioxide | cytosol | - | A15G_RS07495 | -
HMR_7038: Trichloroethanol:NAD+ Oxidoreductase | Chloral Hydrate + proton + Nicotinamide adenine dinucleotide - reduced => Trichloroethanol + Water + Nicotinamide adenine dinucleotide | cytosol | 1.1.1.1 | WP_001345756.1 or A15G_RS16750 or A15G_RS14690 or A15G_RS20180 or A15G_RS10205 or WP_001389176.1 | -
HMSALDOR: 4-Hydroxymethylsalicylaldehyde: NAD+ Oxidoreductase | 2-Hydroxy-4-hydroxymethyl-benzaldehyde + Water + Nicotinamide adenine dinucleotide <=> 4-Hydroxymethylsalicylate + 2 proton + Nicotinamide adenine dinucleotide - reduced | cytosol | - | WP_001289165.1 or A15G_RS20940 or WP_000799956.1 | -
HNALDOR: 1-Hydroxy-2-naphthaldehyde: NAD+ Oxidoreductase | 1-Hydroxy-2-naphthaldehyde + Water + Nicotinamide adenine dinucleotide <=> 1-Hydroxy-2-naphthoate + 2 proton + Nicotinamide adenine dinucleotide - reduced | cytosol | - | WP_000799956.1 or A15G_RS20940 or WP_001289165.1 | -
HOCHCCOAH: 2-hydroxy-6-oxocyclohexane-1-carbonyl-CoA hydrolase (decyclizing) | 6-Oxo-2-hydroxycyclohexane-1-carboxyl-CoA + Water <=> 3-Hydroxypimelyl-CoA + proton | cytosol | - | WP_001615924.1 or A15G_RS14550 or A15G_RS05820 | -
HPTHOOR: 4-hydroxy-5-phenyltetrahydro-1,3-oxazin-2-one:NAD+ oxidoreductase | 4-Hydroxy-5-phenyltetrahydro-1,3-oxazin-2-one + Nicotinamide adenine dinucleotide <=> 5-Phenyl-1,3-oxazinane-2,4-dione + proton + Nicotinamide adenine dinucleotide - reduced | cytosol | - | A15G_RS10205 or A15G_RS20180 or WP_001389176.1 or WP_001345756.1 or A15G_RS14690 or A15G_RS16750 | -
IPBET: 3-Isopropylbut-3-enoyl-CoA thioesterase | 3-Isopropylbut-3-enoyl-CoA + Water <=> 3-Isopropylbut-3-enoic acid + Coenzyme A + 2 proton | cytosol | - | A15G_RS14550 or WP_001615924.1 or A15G_RS05820 | -
KCHCCOAH: 2-Ketocyclohexane-1-carboxyl-CoA Hydrolase | 2-Oxocyclohexane-1-carbonyl-CoA + Water <=> 2 proton + Pimeloyl-CoA | cytosol | - | A15G_RS05820 or WP_001615924.1 or A15G_RS14550 | -
MDOCPPT: ATP:5-methyldeoxycytidine-5-phosphate phosphotransferase | ATP + Deoxy-5-methylcytidylate <=> 5-Methyldeoxycytidine diphosphate + ADP | cytosol | - | WP_000224573.1 | -
MSALDOR: 3-Methylsalicylaldehyde: NAD+ Oxidoreductase | Water + 2-Hydroxy-3-methylbenzaldehyde + Nicotinamide adenine dinucleotide <=> 3-Methylsalicylate + 2 proton + Nicotinamide adenine dinucleotide - reduced | cytosol | - | A15G_RS20940 or WP_001289165.1 or WP_000799956.1 | -
NPTHALDOR: 1-Naphthaldehyde: NAD+ Oxidoreductase | 1-Naphthaldehyde + Water + Nicotinamide adenine dinucleotide <=> alpha-Naphthoic acid + 2 proton + Nicotinamide adenine dinucleotide - reduced | cytosol | - | A15G_RS20940 or WP_001289165.1 or WP_000799956.1 | -
NPTHLTOR: 2-Naphthaldehyde: NAD+ Oxidoreductase | 2-Naphthaldehyde + Water + Nicotinamide adenine dinucleotide <=> beta-Naphthoic acid + 2 proton + Nicotinamide adenine dinucleotide - reduced | cytosol | - | WP_000799956.1 or WP_001289165.1 or A15G_RS20940 | -
PCNH: Penicillin hydrolase | Water + Penicillin <=> proton + Penicilloic acid | cytosol | - | A15G_RS00350 or A15G_RS17310 | -
PNCLNH: Penicillin G Hydrolase | Water + Penicillin G => Benzylpenicilloic acid + proton | cytosol | - | A15G_RS00350 or A15G_RS17310 | -
PPDMCOR: 2-phenyl-1,3-propanediol monocarbamate:NAD+ oxidoreductase | 2-Phenyl-1,3-propanediol monocarbamate + Nicotinamide adenine dinucleotide <=> 3-Carbamoyl-2-phenylpropionaldehyde + proton + Nicotinamide adenine dinucleotide - reduced | cytosol | - | WP_001389176.1 or A15G_RS10205 or A15G_RS20180 or A15G_RS14690 or A15G_RS16750 or WP_001345756.1 | -
TCLPOR: trans-3-Chloro-2-propene-1-ol:NAD+ oxidoreductase | Nicotinamide adenine dinucleotide + trans-3-Chloro-2-propene-1-ol <=> proton + Nicotinamide adenine dinucleotide - reduced + trans-3-Chloroallyl aldehyde | cytosol | - | A15G_RS14690 or A15G_RS16750 or WP_001345756.1 or WP_001389176.1 or A15G_RS10205 or A15G_RS20180 | -
TIMNPOR: 6-thioinosine 5-monophosphate:NAD+ oxidoreductase | 6-Thioinosine 5-monophosphate + Water + Nicotinamide adenine dinucleotide <=> 6-Thioxanthine 5-monophosphate + proton + Nicotinamide adenine dinucleotide - reduced | cytosol | - | WP_001299507.1 | -
VMCNPT: ATP:viomycin O-phosphotransferase | ATP + Viomycin <=> ADP + proton + O-Phosphoviomycin | cytosol | - | WP_000002907.1 or A15G_RS17840 | -

Genes: WP_001283499.1, A15G_RS04830, WP_001345756.1, A15G_RS14690, A15G_RS16750, A15G_RS10205, A15G_RS20180, WP_001389176.1, WP_001289165.1, A15G_RS20940, WP_000799956.1, WP_001616361.1, A15G_RS03880, WP_001307486.1, A15G_RS09160, WP_000187896.1, A15G_RS19095, WP_000281680.1, A15G_RS01560, A15G_RS00350, A15G_RS17310, A15G_RS13730, A15G_RS13795, WP_001173673.1, WP_000808376.1, A15G_RS02885, WP_000334220.1, A15G_RS05095, WP_000529576.1, A15G_RS04250, A15G_RS07495, A15G_RS14565, WP_001013499.1, WP_001615924.1, A15G_RS14550, A15G_RS05820, WP_000224573.1, WP_001299507.1, WP_000002907.1, A15G_RS17840